One subsystem of Path2Models BMID000000142209, a genome-scale metabolic model of Shimwellia blattae (strain ATCC 29907 / DSM 4481 / JCM 1650 / NBRC 105725 / CDC 9005-74): 91 reactions and 73 genes.
The model assigns no subsystems; reactions are grouped by the KEGG pathway of their KEGG reaction, so a group may be only a fragment of its pathway. Arrows are two-way because the pipeline did not curate directions.

- pyruvate + ATP ⇌ H(+) + ADP + phosphoenolpyruvate in the intracellular. ATP:pyruvate 2-O-phosphotransferase (EC 2.7.1.40), encoded by EBL_c16820 or EBL_c23150 or EBL_c10380 or EBL_c16030. KEGG R00200.
- H(+) + pyruvate + GTP ⇌ H(+) + GDP(2-) + phosphoenolpyruvate in the intracellular. GTP:pyruvate 2-O-phosphotransferase (EC 2.7.1.40), encoded by EBL_c16820 or EBL_c23150 or EBL_c10380. KEGG R00430.
- thioredoxin + GDP(2-) ⇌ thioredoxin disulfide + H2O + dGDP in the intracellular. 2'-Deoxyguanosine 5'-diphosphate:oxidized-thioredoxin 2'-oxidoreductase (EC 1.17.4.1), encoded by EBL_c09130 or EBL_c09140 or EBL_c13030 or EBL_c13040. KEGG R02019.
- dGDP + ADP ⇌ ATP + dGMP(2-) in the intracellular. ATP:dGMP phosphotransferase (EC 2.7.4.12, 2.7.4.8), encoded by EBL_c39230. KEGG R02090.
- H2O + dGMP(2-) ⇌ 2'-deoxyguanosine + phosphate in the intracellular. 2'-Deoxyguanosine 5'-monophosphate phosphohydrolase (EC 3.1.3.2, 3.1.3.31, 3.1.3.5, 3.1.3.6, 3.6.1.11), encoded by EBL_c08700 or EBL_c12630 or EBL_c28440 or EBL_c33760. KEGG R01968.
- guanine + 2-deoxy-alpha-D-ribose 1-phosphate(2-) ⇌ 2'-deoxyguanosine + phosphate in the intracellular. Deoxyguanosine:orthophosphate ribosyltransferase (EC 2.4.2.1, 2.4.2.4), encoded by EBL_c33640. KEGG R01969.
- H2O + dGTP(3-) ⇌ H(+) + triphosphate(4-) + 2'-deoxyguanosine in the intracellular. dGTP triphosphohydrolase (EC 3.1.5.1), encoded by EBL_c32030. KEGG R01856.
- H(+) + dGMP(2-) + ADP ⇌ ATP + 2'-deoxyguanosine in the intracellular. ATP:deoxyguanosine 5'-phosphotransferase (EC 2.7.1.113, 2.7.1.74), encoded by EBL_c08700 or EBL_c12630 or EBL_c28440 or EBL_c33760. KEGG R01967.
- H2O + dGTP(3-) ⇌ H(+) + diphosphate(3-) + dGMP(2-) in the intracellular. 2'-Deoxyguanosine 5'-triphosphate diphosphohydrolase (EC 3.5.4.25, 3.6.1.-, 3.6.1.19, 3.6.1.23, 3.6.1.55, 3.6.1.56), encoded by EBL_c05650. KEGG R01855.
- H2O + L-glutamine zwitterion + 5-phosphoribosyl diphosphate ⇌ diphosphate(3-) + 5-phosphonato-D-ribosylaminium(1-) + L-glutamate in the intracellular. 5-phosphoribosylamine:diphosphate phospho-alpha-D-ribosyltransferase (glutamate-amidating) (EC 2.4.2.14), encoded by EBL_c12350. KEGG R01072.
- H2O + 5'-xanthylate(2-) + ATP + L-glutamine zwitterion ⇌ 2 H(+) + diphosphate(3-) + GMP(3-) + AMP + L-glutamate in the intracellular. Xanthosine-5'-phosphate:L-glutamine amido-ligase (AMP-forming) (EC 6.3.4.1, 6.3.5.2), encoded by EBL_c10530. KEGG R01231.
- H2O + ATP + L-glutamine zwitterion + N(2)-formyl-N(1)-(5-phospho-D-ribosyl)glycinamide(2-) ⇌ H(+) + 2-(Formamido)-N1-(5-prime-phosphoribosyl)acetamidine + ADP + L-glutamate + phosphate in the intracellular. 5'-Phosphoribosylformylglycinamide:L-glutamine amido-ligase (ADP-forming) (EC 6.3.5.3), encoded by EBL_c10080. KEGG R04463.
- H(+) + ATP + 2-(Formamido)-N1-(5-prime-phosphoribosyl)acetamidine ⇌ H(+) + 5-amino-1-(5-phosphonato-D-ribosyl)imidazol-3-ium + ADP + phosphate in the intracellular. 2-(Formamido)-N1-(5-phosphoribosyl)acetamidine cyclo-ligase (ADP-forming) (EC 6.3.3.1), encoded by EBL_c10610. KEGG R04208.
- 2 H(+) + 5-carboxylatoamino-1-(5-O-phosphonato-D-ribosyl)imidazole(3-) + ADP + phosphate ⇌ ATP + 5-amino-1-(5-phosphonato-D-ribosyl)imidazol-3-ium + bicarbonate in the intracellular. 5-amino-1-(5-phospho-D-ribosyl)imidazole:carbon-dioxide ligase (ADP-forming) (EC 6.3.4.18), encoded by EBL_c28150. KEGG R07404.
- 2 H(+) + GMP(3-) + NADPH ⇌ IMP(2-) + NH4(+) + NADP(+) in the intracellular. inosine-5'-phosphate:NADP+ oxidoreductase (aminating) (EC 1.6.6.8, 1.7.1.7), encoded by EBL_c32530. KEGG R01134.
- H(+) + IMP(2-) + L-aspartate(1-) + GTP ⇌ 2 H(+) + GDP(2-) + N(6)-(1,2-dicarboxylatoethyl)-AMP(4-) + phosphate in the intracellular. IMP:L-aspartate ligase (GDP-forming) (EC 6.3.4.4), encoded by EBL_c35700. KEGG R01135.
- AMP + fumarate(2-) ⇌ N(6)-(1,2-dicarboxylatoethyl)-AMP(4-) in the intracellular. N6-(1,2-dicarboxyethyl)AMP AMP-lyase (fumarate-forming) (EC 4.3.2.2), encoded by EBL_c23730. KEGG R01083.
- H(+) + GMP(3-) + ATP ⇌ GDP(2-) + ADP in the intracellular. ATP:GMP phosphotransferase (EC 2.7.4.8), encoded by EBL_c39230. KEGG R00332.
- H(+) + guanosine 3',5'-bis(diphosphate) + H2O ⇌ diphosphate(3-) + GDP(2-) in the intracellular. guanosine-3',5'-bis(diphosphate) 3'-diphosphohydrolase (EC 3.1.7.2), encoded by EBL_c39250. KEGG R00336.
- A 3'-phosphopolynucleotide + phosphate ⇌ GDP(2-) + A 3'-phosphopolynucleotide in the intracellular. polyribonucleotide:phosphate guanylyltransferase (EC 2.7.7.8), encoded by EBL_c04210. KEGG R00439.
- A 3'-phosphopolynucleotide + phosphate ⇌ A 3'-phosphopolynucleotide + ADP in the intracellular. polyribonucleotide:phosphate adenylyltransferase (EC 2.7.7.8), encoded by EBL_c04210. KEGG R00437.
- ATP + A 3'-phosphopolynucleotide ⇌ diphosphate(3-) + A 3'-phosphopolynucleotide in the intracellular. ATP:polynucleotide adenylyltransferase (EC 2.7.7.19, 2.7.7.48, 2.7.7.6), encoded by EBL_c03060 or EBL_c37210 or EBL_c37220 or EBL_c39240. KEGG R00435.
- A 3'-phosphopolynucleotide + GTP ⇌ diphosphate(3-) + A 3'-phosphopolynucleotide in the intracellular. GTP:RNA guanylyltransferase (DNA-directed) (EC 2.7.7.48, 2.7.7.6), encoded by EBL_c03060 or EBL_c37210 or EBL_c37220 or EBL_c39240. KEGG R00441.
- ATP ⇌ diphosphate(3-) + 3',5'-cyclic AMP(1-) in the intracellular. ATP diphosphate-lyase (cyclizing; 3',5'-cyclic-AMP-forming) (EC 4.6.1.1), encoded by EBL_c37790. KEGG R00089.
- diphosphate(3-) + DNA ⇌ dATP + DNA in the intracellular. Deoxyadenosine 5'-triphosphate:DNA deoxynucleotidyltransferase (DNA-directed) (EC 2.7.7.7), encoded by EBL_c00020 or EBL_c23050 or EBL_c24010 or EBL_c27240 or EBL_c28540 or EBL_c31480 or EBL_c31810 or EBL_c33780 or EBL_c34910 or EBL_c39420. KEGG R00375.
- thioredoxin + ATP ⇌ thioredoxin disulfide + H2O + dATP in the intracellular. 2'-Deoxyadenosine 5'-triphosphate:oxydized-thioredoxin 2'-oxidoreductase (EC 1.17.4.2), encoded by EBL_c35120. KEGG R02014.
- ATP + dADP ⇌ dATP + ADP in the intracellular. ATP:dADP phosphotransferase (EC 2.7.4.6), encoded by EBL_c10380 or EBL_c16820 or EBL_c23150. KEGG R01137.
- pyruvate + dATP ⇌ H(+) + dADP + phosphoenolpyruvate in the intracellular. dATP:pyruvate 2-O-phosphotransferase (EC 2.7.1.40), encoded by EBL_c16820 or EBL_c23150 or EBL_c10380. KEGG R01138.
- thioredoxin + ADP ⇌ thioredoxin disulfide + H2O + dADP in the intracellular. 2'-Deoxyadenosine 5'-diphosphate:oxidized-thioredoxin 2'-oxidoreductase (EC 1.17.4.1), encoded by EBL_c09130 or EBL_c09140 or EBL_c13030 or EBL_c13040. KEGG R02017.
- dADP + ADP ⇌ ATP + dAMP in the intracellular. ATP:dAMP phosphotransferase (EC 2.7.4.11, 2.7.4.3), encoded by EBL_c28500. KEGG R01547.
- H2O + dAMP ⇌ 2'-deoxyadenosine + phosphate in the intracellular. 2'-Deoxyadenosine 5'-monophosphate phosphohydrolase (EC 3.1.3.5), encoded by EBL_c08700 or EBL_c12630 or EBL_c28440 or EBL_c33760. KEGG R02088.
- H(+) + H2O + 2'-deoxyadenosine ⇌ NH4(+) + 2'-deoxyinosine in the intracellular. Deoxyadenosine aminohydrolase (EC 3.5.4.17, 3.5.4.4), encoded by EBL_c22620. KEGG R02556.
- hypoxanthine + 2-deoxy-alpha-D-ribose 1-phosphate(2-) ⇌ phosphate + 2'-deoxyinosine in the intracellular. Deoxyinosine:orthophosphate ribosyltransferase (EC 2.4.2.1, 2.4.2.4), encoded by EBL_c33640. KEGG R02748.
- H(+) + H2O + adenosine ⇌ NH4(+) + inosine in the intracellular. Adenosine aminohydrolase (EC 3.5.4.4), encoded by EBL_c22620. KEGG R01560.
- H(+) + IMP(2-) + ADP ⇌ ATP + inosine in the intracellular. ATP:inosine 5'-phosphotransferase (EC 2.7.1.73), encoded by EBL_c28470. KEGG R01131.
- inosine + phosphate ⇌ IMP(2-) + H2O in the intracellular. Inosine 5'-monophosphate phosphohydrolase (EC 3.1.3.1, 3.1.3.31, 3.1.3.5), encoded by EBL_c08700 or EBL_c12630 or EBL_c28440 or EBL_c33760. KEGG R01126.
- H(+) + NADH(2-) + 5'-xanthylate(2-) ⇌ IMP(2-) + H2O + NAD(+) in the intracellular. IMP:NAD+ oxidoreductase (EC 1.1.1.205), encoded by EBL_c10520. KEGG R01130.
- hypoxanthine + 5-phosphoribosyl diphosphate ⇌ diphosphate(3-) + IMP(2-) in the intracellular. IMP:diphosphate phospho-D-ribosyltransferase (EC 2.4.2.8), encoded by EBL_c32260. KEGG R01132.
- H2O + ITP(3-) ⇌ H(+) + diphosphate(3-) + IMP(2-) in the intracellular. Inosine 5'-triphosphate pyrophosphohydrolase (EC 3.6.1.-, 3.6.1.19, 3.6.1.8), encoded by EBL_c08440 or EBL_c05650. KEGG R00720.
- IMP(2-) + H2O ⇌ 5-formamido-1-(5-phospho-D-ribosyl)imidazole-4-carboxamide(2-) in the intracellular. IMP 1,2-hydrolase (decyclizing) (EC 2.1.2.3, 3.5.4.10), encoded by EBL_c37040. KEGG R01127.
- 10-formyltetrahydrofolate(2-) + 5-amino-1-(5-phospho-D-ribosyl)imidazole-4-carboxamide(2-) ⇌ 5-formamido-1-(5-phospho-D-ribosyl)imidazole-4-carboxamide(2-) + (6S)-5,6,7,8-tetrahydrofolate in the intracellular. 10-Formyltetrahydrofolate:5'-phosphoribosyl-5-amino-4-imidazolecarboxamide formyltransferase (EC 2.1.2.3), encoded by EBL_c37040 or EBL_c10600 or EBL_c23100. KEGG R04560.
- ATP + 5-amino-1-(5-phospho-D-ribosyl)imidazole-4-carboxamide(2-) + formate ⇌ 5-formamido-1-(5-phospho-D-ribosyl)imidazole-4-carboxamide(2-) + ADP + phosphate in the intracellular. 5-formaminoimidazole-4-carboxamide-1-beta-D-ribofuranosyl 5'-monophosphate synthetase (EC 6.3.4.-), encoded by EBL_c37040. KEGG R06975.
- H(+) + N(2)-formyl-N(1)-(5-phospho-D-ribosyl)glycinamide(2-) + (6S)-5,6,7,8-tetrahydrofolate ⇌ 10-formyltetrahydrofolate(2-) + N(1)-(5-phospho-D-ribosyl)glycinamide(1-) in the intracellular. 10-Formyltetrahydrofolate:5'-phosphoribosylglycinamide formyltransferase (EC 2.1.2.2), encoded by EBL_c10600 or EBL_c23100 or EBL_c37040. KEGG R04325.
- H(+) + N(1)-(5-phospho-D-ribosyl)glycinamide(1-) + ADP + phosphate ⇌ glycine + ATP + 5-phosphonato-D-ribosylaminium(1-) in the intracellular. 5-Phospho-D-ribosylamine:glycine ligase (ADP-forming) (EC 6.3.4.13), encoded by EBL_c37050. KEGG R04144.
- hypoxanthine + D-ribose 5-phosphate ⇌ IMP(2-) + H2O in the intracellular. 5'-Inosinate phosphoribohydrolase (EC 3.2.2.12), encoded by EBL_c32260. KEGG R01128.
- adenine + 5-phosphoribosyl diphosphate ⇌ diphosphate(3-) + AMP in the intracellular. AMP:diphosphate phospho-D-ribosyltransferase (EC 2.4.2.7, 2.4.2.8), encoded by EBL_c28550. KEGG R00190.
- 2 H(+) + diphosphate(3-) + GMP(3-) + AMP ⇌ NH4(+) + 5'-xanthylate(2-) + ATP in the intracellular. Xanthosine-5'-phosphate:ammonia ligase (AMP-forming) (EC 6.3.4.1, 6.3.5.2), encoded by EBL_c10530. KEGG R01230.
- 2 H(+) + carbamoyl phosphate(2-) + ADP ⇌ CO(2) + NH4(+) + ATP in the intracellular. ATP:carbamate phosphotransferase (EC 2.7.2.2), encoded by EBL_c09270. KEGG R00150.
- 9H-xanthine + 5-phosphoribosyl diphosphate ⇌ diphosphate(3-) + 5'-xanthylate(2-) in the intracellular. XMP:pyrophosphate phosphoribosyltransferase (EC 2.4.2.22, 2.4.2.8), encoded by EBL_c32260 or EBL_c31220. KEGG R02142.
- guanine + 5-phosphoribosyl diphosphate ⇌ diphosphate(3-) + GMP(3-) in the intracellular. GMP:diphosphate 5-phospho-alpha-D-ribosyltransferase (EC 2.4.2.22, 2.4.2.7, 2.4.2.8), encoded by EBL_c32260 or EBL_c31220 or EBL_c28550. KEGG R01229.
- guanosine + phosphate ⇌ GMP(3-) + H2O in the intracellular. Guanosine 5'-monophosphate phosphohydrolase (EC 3.1.3.1, 3.1.3.2, 3.1.3.25, 3.1.3.31, 3.1.3.5, 3.1.3.6, 3.6.1.11), encoded by EBL_c08700 or EBL_c12630 or EBL_c28440 or EBL_c33760. KEGG R01227.
- H(+) + GMP(3-) + ADP ⇌ ATP + guanosine in the intracellular. ATP:guanosine 5'-phosphotransferase (EC 2.7.1.73), encoded by EBL_c28470. KEGG R01228.
- guanine + alpha-D-ribose 1-phosphate(2-) ⇌ guanosine + phosphate in the intracellular. guanosine:phosphate alpha-D-ribosyltransferase (EC 2.4.2.1, 2.4.2.15), encoded by EBL_c33640. KEGG R02147.
- H2O + GTP ⇌ H(+) + diphosphate(3-) + GMP(3-) in the intracellular. GTP diphosphohydrolase (diphosphate-forming) (EC 3.5.4.25, 3.6.1.19, 3.6.1.55, 3.6.1.8, 3.6.1.9), encoded by EBL_c08440 or EBL_c05650. KEGG R00426.
- diphosphate(3-) + DNA ⇌ dGTP(3-) + DNA in the intracellular. Deoxyguanosine 5'-triphosphate:DNA deoxynucleotidyltransferase (DNA-directed) (EC 2.7.7.7), encoded by EBL_c00020 or EBL_c23050 or EBL_c24010 or EBL_c27240 or EBL_c28540 or EBL_c31480 or EBL_c31810 or EBL_c33780 or EBL_c34910 or EBL_c39420. KEGG R00376.
- H(+) + ATP + dGDP ⇌ dGTP(3-) + ADP in the intracellular. ATP:dGDP phosphotransferase (EC 2.7.4.6), encoded by EBL_c10380 or EBL_c16820 or EBL_c23150. KEGG R01857.
- thioredoxin + GTP ⇌ thioredoxin disulfide + H2O + dGTP(3-) in the intracellular. 2'-Deoxyguanosine 5'-triphosphate:oxydized-thioredoxin 2'-oxidoreductase (EC 1.17.4.2), encoded by EBL_c35120. KEGG R02020.
- pyruvate + dGTP(3-) ⇌ H(+) + dGDP + phosphoenolpyruvate in the intracellular. dGTP:pyruvate 2-O-phosphotransferase (EC 2.7.1.40), encoded by EBL_c16820 or EBL_c23150 or EBL_c10380. KEGG R01858.
- H(+) + ATP + sulfate ⇌ diphosphate(3-) + adenosine 5'-phosphosulfate in the intracellular. ATP:sulfate adenylyltransferase (EC 2.7.7.4), encoded by EBL_c08620 or EBL_c08630. KEGG R00529.
- H(+) + 3'-phosphoadenosine-5'-phosphosulfate + ADP ⇌ adenosine 5'-phosphosulfate + ATP in the intracellular. ATP:adenylylsulfate 3'-phosphotransferase (EC 2.7.1.25), encoded by EBL_c08640 or EBL_c35500. KEGG R00509.
- H(+) + diphosphate(3-) + 5'-xanthylate(2-) ⇌ XTP(3-) + H2O in the intracellular. XTP pyrophosphohydrolase (EC 3.6.1.-, 3.6.1.19), encoded by EBL_c05650. KEGG R02720.
- H2O + ATP ⇌ H(+) + diphosphate(3-) + AMP in the intracellular. ATP diphosphohydrolase (diphosphate-forming) (EC 3.6.1.8, 6.5.1.1, 6.5.1.3), encoded by EBL_c08440. KEGG R00087.
- dITP + H2O ⇌ H(+) + diphosphate(3-) + dIMP in the intracellular. 2'-Deoxyinosine-5'-triphosphate pyrophosphohydrolase (EC 3.6.1.-, 3.6.1.19), encoded by EBL_c05650. KEGG R03531.
- diphosphate(3-) + 3',5'-cyclic GMP(1-) ⇌ GTP in the intracellular. GTP diphosphate-lyase (cyclizing; 3',5'-cyclic-GMP-forming) (EC 4.6.1.1, 4.6.1.2), encoded by EBL_c37790. KEGG R00434.
- 5-phosphoribosyl diphosphate + 5-amino-4-imidazolecarboxyamide ⇌ diphosphate(3-) + 5-amino-1-(5-phospho-D-ribosyl)imidazole-4-carboxamide(2-) in the intracellular. 1-(5'-Phosphoribosyl)-5-amino-4-imidazolecarboxamide:pyrophosphate phosphoribosyltransferase (EC 2.4.2.7), encoded by EBL_c28550. KEGG R04378.
- (2S)-2-[5-amino-1-(5-O-phosphonato-beta-D-ribosyl)imidazole-4-carboxamido]succinate ⇌ 5-amino-1-(5-phospho-D-ribosyl)imidazole-4-carboxamide(2-) + fumarate(2-) in the intracellular. 1-(5'-Phosphoribosyl)-5-amino-4-(N-succinocarboxamide)-imidazole AMP-lyase (EC 4.3.2.2), encoded by EBL_c23730. KEGG R04559.
- H2O + 5'-xanthylate(2-) ⇌ xanthosine + phosphate in the intracellular. Xanthosine 5'-phosphate phosphohydrolase (EC 3.1.3.5), encoded by EBL_c08700 or EBL_c12630 or EBL_c28440 or EBL_c33760. KEGG R02719.
- 9H-xanthine + alpha-D-ribose 1-phosphate(2-) ⇌ xanthosine + phosphate in the intracellular. Xanthosine:orthophosphate ribosyltransferase (EC 2.4.2.-, 2.4.2.1), encoded by EBL_c33640 or EBL_c11080. KEGG R02297.
- hypoxanthine + alpha-D-ribose 1-phosphate(2-) ⇌ inosine + phosphate in the intracellular. inosine:phosphate alpha-D-ribosyltransferase (EC 2.4.2.1, 2.4.2.15, 2.4.2.44), encoded by EBL_c33640. KEGG R01863.
- adenine + 2-deoxy-alpha-D-ribose 1-phosphate(2-) ⇌ 2'-deoxyadenosine + phosphate in the intracellular. Deoxyadenosine:orthophosphate ribosyltransferase (EC 2.4.2.1, 2.4.2.4), encoded by EBL_c33640. KEGG R02557.
- H(+) + dAMP + ADP ⇌ ATP + 2'-deoxyadenosine in the intracellular. ATP:deoxyadenosine 5'-phosphotransferase (EC 2.7.1.74, 2.7.1.76), encoded by EBL_c08700 or EBL_c12630 or EBL_c28440 or EBL_c33760. KEGG R02089.
- H(+) + GTP + ADP ⇌ ATP + GDP(2-) in the intracellular. ATP:GDP phosphotransferase (EC 2.7.4.6, 2.7.4.8), encoded by EBL_c10380 or EBL_c16820 or EBL_c23150. KEGG R00330.
- H(+) + AMP + 5-phosphoribosyl diphosphate ⇌ ATP + D-ribose 5-phosphate in the intracellular. ATP:D-ribose-5-phosphate diphosphotransferase (EC 2.7.6.1), encoded by EBL_c18710. KEGG R01049.
- alpha-D-ribose 1-phosphate(2-) ⇌ D-ribose 5-phosphate in the intracellular. D-Ribose 1,5-phosphomutase (EC 5.4.2.2, 5.4.2.7), encoded by EBL_c33650 or EBL_c26860. KEGG R01057.
- adenine + D-ribose 5-phosphate ⇌ AMP + H2O in the intracellular. AMP phosphoribohydrolase (EC 3.2.2.4), encoded by EBL_c15230. KEGG R00182.
- H2O + ADP-D-ribose ⇌ 2 H(+) + AMP + D-ribose 5-phosphate in the intracellular. ADP-ribose ribophosphohydrolase (EC 3.6.1.-, 3.6.1.13, 3.6.1.21, 3.6.1.53), encoded by EBL_c05530 or EBL_c02320. KEGG R01054.
- H(+) + (2S)-2-[5-amino-1-(5-O-phosphonato-beta-D-ribosyl)imidazole-4-carboxamido]succinate + ADP + phosphate ⇌ ATP + L-aspartate(1-) + 5-amino-1-(5-phosphonato-D-ribosyl)imidazole-4-carboxylate in the intracellular. 1-(5-Phosphoribosyl)-5-amino-4-carboxyimidazole:L-aspartate ligase (ADP-forming) (EC 6.3.2.6), encoded by EBL_c10740. KEGG R04591.
- 5-amino-1-(5-phosphonato-D-ribosyl)imidazole-4-carboxylate ⇌ 5-carboxylatoamino-1-(5-O-phosphonato-D-ribosyl)imidazole(3-) in the intracellular. 5-carboxyamino-1-(5-phospho-D-ribosyl)imidazole carboxymutase (EC 5.4.99.18), encoded by EBL_c28140. KEGG R07405.
- ATP + ADP ⇌ ATP + ADP in the intracellular. ATP:ADP phosphatransferase (EC 2.4.2.12, 2.7.4.6, 3.6.4.10), encoded by EBL_c10380 or EBL_c16820 or EBL_c23150. KEGG R00124.
- AMP + ATP ⇌ 2 ADP in the intracellular. ATP:AMP phosphotransferase (EC 2.7.4.3), encoded by EBL_c28500. KEGG R00127.
- H(+) + ATP + IDP ⇌ ITP(3-) + ADP in the intracellular. ATP:IDP phosphotransferase (EC 2.7.4.6), encoded by EBL_c10380. KEGG R00722.
- H(+) + 5-hydroxy-2-oxo-4-ureido-2,5-dihydro-1H-imidazole-5-carboxylate ⇌ 5-hydroxyisouric acid + H2O in the intracellular. 5-hydroxyisourate amidohydrolase (EC 3.5.2.17), encoded by EBL_c13140. KEGG R06601.
- 2 H(+) + guanosine 3',5'-bis(diphosphate) + phosphate ⇌ H(+) + guanosine 3'-diphosphate 5'-triphosphate + H2O in the intracellular. guanosine 3'-diphosphate 5'-triphosphate 5'-phosphohydrolase (EC 3.6.1.11, 3.6.1.40), encoded by EBL_c10580 or EBL_c38050. KEGG R03409.
- H(+) + AMP + guanosine 3'-diphosphate 5'-triphosphate ⇌ ATP + GTP in the intracellular. ATP:GTP 3'-diphosphotransferase (EC 2.7.6.5), encoded by EBL_c08430. KEGG R00429.
- 2 H(+) + 2 ADP ⇌ P(1),P(4)-bis(5'-adenosyl) tetraphosphate(4-) + H2O in the intracellular. P1,P4-bis(5'-adenosyl)-tetraphosphate nucleotidebisphosphohydrolase (EC 3.6.1.41), encoded by EBL_c33020. KEGG R00125.
- H2O + ATP ⇌ H(+) + ADP + phosphate in the intracellular. ATP phosphohydrolase (EC 3.6.3.6), encoded by EBL_c08440. KEGG R00086.
- dIDP + ATP ⇌ dITP + ADP in the intracellular. ATP:dIDP phosphotransferase (EC 2.7.4.6), encoded by EBL_c10380. KEGG R03530.
- H(+) + AMP + ADP ⇌ adenosine + ATP in the intracellular. ATP:adenosine 5'-phosphotransferase (EC 2.7.1.20, 2.7.1.74), encoded by EBL_c08700 or EBL_c12630 or EBL_c28440 or EBL_c33760. KEGG R00185.
- adenosine + phosphate ⇌ AMP + H2O in the intracellular. Adenosine 5'-monophosphate phosphohydrolase (EC 3.1.3.1, 3.1.3.2, 3.1.3.31, 3.1.3.5, 3.1.3.6, 3.6.1.11, 3.6.1.5, 3.6.1.9), encoded by EBL_c08700 or EBL_c12630 or EBL_c28440 or EBL_c33760. KEGG R00183.
- adenosine + phosphate ⇌ adenine + alpha-D-ribose 1-phosphate(2-) in the intracellular. Adenosine:phosphate alpha-D-ribosyltransferase (EC 2.4.2.1, 2.4.2.28), encoded by EBL_c33640. KEGG R01561.
- H2O + adenosine ⇌ adenine + beta-D-ribose in the intracellular. Adenosine ribohydrolase (EC 3.2.2.1, 3.2.2.7, 3.2.2.8), encoded by EBL_c33640. KEGG R01245.

Genes: EBL_c16820, EBL_c23150, EBL_c10380, EBL_c16030, EBL_c18710, EBL_c33650, EBL_c26860, EBL_c09130, EBL_c09140, EBL_c13030, EBL_c13040, EBL_c12350, EBL_c37050, EBL_c10600, EBL_c23100, EBL_c37040, EBL_c10610, EBL_c23730, EBL_c10740, EBL_c04210, EBL_c37790, EBL_c03060, EBL_c37210, EBL_c37220, EBL_c39240, EBL_c35120, EBL_c00020, EBL_c23050, EBL_c24010, EBL_c27240, EBL_c28540, EBL_c31480, EBL_c31810, EBL_c33780, EBL_c34910, EBL_c39420, EBL_c28500, EBL_c35700, EBL_c08700, EBL_c12630, EBL_c28440, EBL_c33760, EBL_c28550, EBL_c22620, EBL_c33640, EBL_c15230, EBL_c11080, EBL_c28470, EBL_c32530, EBL_c10520, EBL_c10530, EBL_c32260, EBL_c31220, EBL_c39230, EBL_c13140, EBL_c39250, EBL_c10580, EBL_c38050, EBL_c08430, EBL_c33020, EBL_c08620, EBL_c08630, EBL_c08640, EBL_c35500, EBL_c10080, EBL_c08440, EBL_c05650, EBL_c32030, EBL_c05530, EBL_c02320, EBL_c09270, EBL_c28150, EBL_c28140

Subsystem: Purine metabolism